Phospholipid Biosynthesis CL(15:0/15:1(9Z)/18:1(11Z)/20:0) (PW760939)

Organism: Escherichia coli
Category: Metabolic

Description:
Phospholipids are membrane components in E. coli. The major phospholipids of E. coli are phosphatidylethanolamine, phosphatidylglycerol and cardiolipin. All phospholipids contain sn-glycerol-3-phosphate esterified with fatty acids at the sn-1 and sn-2 positions. The reaction starts from a glycerone phosphate (dihydroxyacetone phosphate) produced in glycolysis. The glycerone phosphate is transformed to a sn-glycerol 3-phosphate (glycerol 3 phosphate) by NADPH driven glycerol-3-phosphate dehydrogenase. Sn-glycerol 3-phosphate is transformed to a 1-acyl-sn-glycerol 3-phosphate(1-oleyl-2-lyso-phosphatidate , 1-palmitoylglycerol 3-phosphate , 1-stearoyl-sn-glycerol 3-phosphate). This can be achieve by a sn-glycerol-3-phosphate 1-0-acyltransferase that interacts either with a long-chain acyl-CoA or with an acyl-[acp]. The 1-acyl-sn-glycerol 3-phosphate is transformed into a 1,2-diacyl-sn-glycerol 3-phosphate through a 1-acylglycerol-3-phosphate O-acyltransferase. This compound is then converted into a CPD-diacylglycerol through a CTP (phosphatidate cytididyltransferase. CPD-diacylglycerol can be transformed either to a L-1-phosphatidylserine or a L-1-phosphatidylglycerol-phosphate through a phosphatidylserine synthase or a phosphatidylglycerophosphate synthase respectively. The L-1-phosphatidylserine transforms into L-1-phosphatidylethanolamine through a phosphatidylserine decarboxylase, o the other hand L-1-phosphatidylglycerol-phosphate gets transformed into a L-1-phosphatidyl-glycerol through a phosphatidylglycerophosphatase. These 2 products combines produce a cardiolipin and a ethanolamine. The L-1 phosphatidyl-glycerol can also interact with cardiolipin synthase resulting in a glycerol and a cardiolipin.

References:
PMID 26443744